A KEGG organism pathway
Organism: Vibrio parahaemolyticus O1:Kuk FDA_R31 (Prokaryotes > Bacteria > other Gammaproteobacteria > Vibrio)
The steps and any description are KEGG's general ones. This genome's genes are matched to them by orthology.

## Reaction sequence 1
(1) Pyruvate => (S)-2-Acetolactate. (S)-2-Acetolactate + CO2 <=> 2 Pyruvate (R00226, EC 2.2.1.6). Catalysed by acetolactate synthase I/II/III large subunit: M634_01985, M634_03735; acetolactate synthase I/III small subunit: ilvH (M634_03740); acetolactate synthase II small subunit: M634_01980.
(2) (S)-2-Acetolactate <=> 3-Hydroxy-3-methyl-2-oxobutanoic acid (R05071, EC 1.1.1.86). Catalysed by ketol-acid reductoisomerase: M634_02170.
(3) 3-Hydroxy-3-methyl-2-oxobutanoic acid => (R)-2,3-Dihydroxy-3-methylbutanoate. (R)-2,3-Dihydroxy-3-methylbutanoate + NADP+ <=> 3-Hydroxy-3-methyl-2-oxobutanoic acid + NADPH + H+ (R04440, EC 1.1.1.86). Catalysed by ketol-acid reductoisomerase: M634_02170.
- Alternative to steps 2-3: (S)-2-Acetolactate => (R)-2,3-Dihydroxy-3-methylbutanoate. (R)-2,3-Dihydroxy-3-methylbutanoate + NADP+ <=> (S)-2-Acetolactate + NADPH + H+ (R04439, EC 1.1.1.86). Catalysed by ketol-acid reductoisomerase: M634_02170.
(4) (R)-2,3-Dihydroxy-3-methylbutanoate => 3-Methyl-2-oxobutanoic acid. (R)-2,3-Dihydroxy-3-methylbutanoate <=> 3-Methyl-2-oxobutanoic acid + H2O (R04441, EC 4.2.1.9). Catalysed by dihydroxy-acid dehydratase: M634_01970.
(5) 3-Methyl-2-oxobutanoic acid <=> L-Valine. L-Valine + 2-Oxoglutarate <=> 3-Methyl-2-oxobutanoic acid + L-Glutamate (R01214, EC 2.6.1.42). Catalysed by branched-chain amino acid aminotransferase: M634_01975.
(6) New starting compound: 2-Oxobutanoate => (S)-2-Aceto-2-hydroxybutanoate. Pyruvate + 2-Oxobutanoate <=> (S)-2-Aceto-2-hydroxybutanoate + CO2 (R08648, EC 2.2.1.6). Catalysed by acetolactate synthase I/II/III large subunit: M634_01985, M634_03735; acetolactate synthase I/III small subunit: ilvH; acetolactate synthase II small subunit: M634_01980.
(7) (S)-2-Aceto-2-hydroxybutanoate <=> (R)-3-Hydroxy-3-methyl-2-oxopentanoate (R05069, EC 1.1.1.86). Catalysed by ketol-acid reductoisomerase: M634_02170.
(8) (R)-3-Hydroxy-3-methyl-2-oxopentanoate => (R)-2,3-Dihydroxy-3-methylpentanoate. (R)-2,3-Dihydroxy-3-methylpentanoate + NADP+ <=> (R)-3-Hydroxy-3-methyl-2-oxopentanoate + NADPH + H+ (R05068, EC 1.1.1.86). Catalysed by ketol-acid reductoisomerase: M634_02170.
(9) (R)-2,3-Dihydroxy-3-methylpentanoate => (S)-3-Methyl-2-oxopentanoic acid. (R)-2,3-Dihydroxy-3-methylpentanoate <=> (S)-3-Methyl-2-oxopentanoic acid + H2O (R05070, EC 4.2.1.9). Catalysed by dihydroxy-acid dehydratase: M634_01970.
(10) (S)-3-Methyl-2-oxopentanoic acid <=> L-Isoleucine. L-Isoleucine + 2-Oxoglutarate <=> (S)-3-Methyl-2-oxopentanoic acid + L-Glutamate (R02199, EC 2.6.1.42). Catalysed by branched-chain amino acid aminotransferase: M634_01975.

## Reaction sequence 2
(1) Oxaloacetate + Acetyl-CoA => Citrate. Citrate + CoA <=> Acetyl-CoA + H2O + Oxaloacetate (R00351, EC 2.3.3.1, 2.3.3.5). Catalysed by citrate synthase: gltA (M634_06220); 2-methylcitrate synthase: M634_09230.
(2) Citrate => Isocitrate. Citrate <=> cis-Aconitate + H2O (R01325, EC 4.2.1.3). Catalysed by aconitate hydratase: M634_21440; aconitate hydratase 2 / 2-methylisocitrate dehydratase: M634_14870. Then: Isocitrate <=> cis-Aconitate + H2O (R01900, EC 4.2.1.3). Catalysed by aconitate hydratase: M634_21440; aconitate hydratase 2 / 2-methylisocitrate dehydratase: M634_14870. Alternatively: Citrate <=> Isocitrate (R01324, EC 4.2.1.3). Catalysed by aconitate hydratase: M634_21440; aconitate hydratase 2 / 2-methylisocitrate dehydratase: M634_14870.
(3) Isocitrate => 2-Oxoglutarate. Isocitrate + NADP+ <=> Oxalosuccinate + NADPH + H+ (R01899, EC 1.1.1.42). Catalysed by isocitrate dehydrogenase: M634_07055. Then: Oxalosuccinate <=> 2-Oxoglutarate + CO2 (R00268, EC 1.1.1.42). Catalysed by isocitrate dehydrogenase: M634_07055. Alternatively: Isocitrate + NADP+ <=> 2-Oxoglutarate + CO2 + NADPH + H+ (R00267, EC 1.1.1.42). Catalysed by isocitrate dehydrogenase: M634_07055.

## Reaction sequence 3
(1) L-Glutamate => N-Acetyl-L-glutamate. Acetyl-CoA + L-Glutamate <=> CoA + N-Acetyl-L-glutamate (R00259, EC 2.3.1.1). Catalysed by argininosuccinate lyase / amino-acid N-acetyltransferase: M634_00260; amino-acid N-acetyltransferase: M634_14240.
(2) N-Acetyl-L-glutamate => N-Acetyl-L-glutamate 5-phosphate. ATP + N-Acetyl-L-glutamate <=> ADP + N-Acetyl-L-glutamate 5-phosphate (R02649, EC 2.7.2.8). Catalysed by acetylglutamate kinase: M634_00270.
(3) N-Acetyl-L-glutamate 5-phosphate => N-Acetyl-L-glutamate 5-semialdehyde. N-Acetyl-L-glutamate 5-semialdehyde + Orthophosphate + NADP+ <=> N-Acetyl-L-glutamate 5-phosphate + NADPH + H+ (R03443, EC 1.2.1.38). Catalysed by N-acetyl-gamma-glutamyl-phosphate reductase: M634_00275.
(4) N-Acetyl-L-glutamate 5-semialdehyde => N-Acetylornithine. N-Acetylornithine + 2-Oxoglutarate <=> N-Acetyl-L-glutamate 5-semialdehyde + L-Glutamate (R02283, EC 2.6.1.11). Catalysed by acetylornithine/N-succinyldiaminopimelate aminotransferase: argD (M634_00455).
(5) N-Acetylornithine => L-Ornithine. N-Acetylornithine + H2O <=> Acetate + L-Ornithine (R00669, EC 3.5.1.16). Catalysed by acetylornithine deacetylase: M634_00280.

## Reaction sequence 4
(1) 3-Methyl-2-oxobutanoic acid + Acetyl-CoA => alpha-Isopropylmalate. alpha-Isopropylmalate + CoA <=> Acetyl-CoA + 3-Methyl-2-oxobutanoic acid + H2O (R01213, EC 2.3.3.13). Catalysed by 2-isopropylmalate synthase: M634_03705.
(2) alpha-Isopropylmalate => (2R,3S)-3-Isopropylmalate. alpha-Isopropylmalate <=> 2-Isopropylmaleate + H2O (R03968, EC 4.2.1.33). Catalysed by 3-isopropylmalate/(R)-2-methylmalate dehydratase large subunit: M634_03695; 3-isopropylmalate/(R)-2-methylmalate dehydratase small subunit: leuD (M634_03690). Then: (2R,3S)-3-Isopropylmalate <=> 2-Isopropylmaleate + H2O (R04001, EC 4.2.1.33). Catalysed by 3-isopropylmalate/(R)-2-methylmalate dehydratase large subunit: M634_03695; 3-isopropylmalate/(R)-2-methylmalate dehydratase small subunit: leuD.
(3) (2R,3S)-3-Isopropylmalate => 4-Methyl-2-oxopentanoate. (2R,3S)-3-Isopropylmalate + NAD+ <=> (2S)-2-Isopropyl-3-oxosuccinate + NADH + H+ (R04426, EC 1.1.1.85). Catalysed by 3-isopropylmalate dehydrogenase: M634_03700. Then: 4-Methyl-2-oxopentanoate + CO2 <=> (2S)-2-Isopropyl-3-oxosuccinate (R01652). Non-enzymatic.

## Reaction sequence 5
(1) L-Aspartate => 4-Phospho-L-aspartate. ATP + L-Aspartate <=> ADP + 4-Phospho-L-aspartate (R00480, EC 2.7.2.4). Catalysed by aspartate kinase: M634_08885, M634_15160, M634_16115.
(2) 4-Phospho-L-aspartate => L-Aspartate 4-semialdehyde. L-Aspartate 4-semialdehyde + Orthophosphate + NADP+ <=> 4-Phospho-L-aspartate + NADPH + H+ (R02291, EC 1.2.1.11). Catalysed by aspartate-semialdehyde dehydrogenase: M634_12875, M634_13360.
(3) L-Aspartate 4-semialdehyde => L-2,4-Diaminobutanoate. L-Glutamate + L-Aspartate 4-semialdehyde <=> 2-Oxoglutarate + L-2,4-Diaminobutanoate (R06977, EC 2.6.1.76). Catalysed by diaminobutyrate-2-oxoglutarate transaminase: M634_08875, M634_11920.
(4) L-2,4-Diaminobutanoate => N(gamma)-Acetyldiaminobutyrate. L-2,4-Diaminobutanoate + Acetyl-CoA <=> N(gamma)-Acetyldiaminobutyrate + CoA (R06978, EC 2.3.1.178). Catalysed by L-2,4-diaminobutyric acid acetyltransferase: M634_08870.
(5) N(gamma)-Acetyldiaminobutyrate => Ectoine. N(gamma)-Acetyldiaminobutyrate <=> H2O + Ectoine (R06979, EC 4.2.1.108). Catalysed by L-ectoine synthase: M634_08880.

## Reaction sequence 6 (genes listed for only part of it)
(1) Pyruvate => (R)-2-Methylmalate. Reaction R07399. No gene is listed for this step.
(2) (R)-2-Methylmalate => 2-Methylmaleate. (R)-2-Methylmalate <=> 2-Methylmaleate + H2O (R03896, EC 4.2.1.35). Catalysed by 3-isopropylmalate/(R)-2-methylmalate dehydratase large subunit: M634_03695; 3-isopropylmalate/(R)-2-methylmalate dehydratase small subunit: leuD.
(3) 2-Methylmaleate => D-erythro-3-Methylmalate. 2-Methylmaleate + H2O <=> D-erythro-3-Methylmalate (R03898, EC 4.2.1.35). Catalysed by 3-isopropylmalate/(R)-2-methylmalate dehydratase large subunit: M634_03695; 3-isopropylmalate/(R)-2-methylmalate dehydratase small subunit: leuD.
(4) D-erythro-3-Methylmalate => 2-Oxobutanoate. 2-Oxobutanoate + CO2 + NADH + H+ <=> D-erythro-3-Methylmalate + NAD+ (R00994, EC 1.1.1.85). Catalysed by 3-isopropylmalate dehydrogenase: M634_03700.

## Further reactions
- 2-Oxoglutarate <=> L-Glutamate. L-Alanine + 2-Oxoglutarate <=> Pyruvate + L-Glutamate (R00258, EC 2.6.1.2). Catalysed by alanine-synthesizing transaminase: M634_06645.
- Links 2-Oxoglutarate + L-Phenylalanine and L-Glutamate + Phenylpyruvate. L-Phenylalanine + 2-Oxoglutarate <=> Phenylpyruvate + L-Glutamate (R00694, EC 2.6.1.1). Catalysed by aspartate aminotransferase: M634_22630.
- Links 2-Oxoglutarate + L-Tyrosine and L-Glutamate + 3-(4-Hydroxyphenyl)pyruvate. L-Tyrosine + 2-Oxoglutarate <=> 3-(4-Hydroxyphenyl)pyruvate + L-Glutamate (R00734, EC 2.6.1.1). Catalysed by aspartate aminotransferase: M634_22630.
- 2-Oxoglutarate => Succinyl-CoA. 2-Oxoglutarate + CoA + NAD+ <=> Succinyl-CoA + CO2 + NADH + H+ (R08549, EC 1.2.1.105). Catalysed by 2-oxoglutarate dehydrogenase E1 component: M634_06245; dihydrolipoyl dehydrogenase: M634_14960; 2-oxoglutarate dehydrogenase E2 component (dihydrolipoamide succinyltransferase): M634_06250.
- 2-Oxoadipate => Glutaryl-CoA. 2-Oxoadipate + CoA + NAD+ <=> Glutaryl-CoA + CO2 + NADH + H+ (R01933, EC 1.2.1.-). Catalysed by dihydrolipoyl dehydrogenase: M634_14960; 2-oxoglutarate dehydrogenase E2 component (dihydrolipoamide succinyltransferase): M634_06250.
- 2-Oxoadipate <=> L-2-Aminoadipate. L-2-Aminoadipate + 2-Oxoglutarate <=> 2-Oxoadipate + L-Glutamate (R01939, EC 2.6.1.39). Catalysed by 2-aminoadipate transaminase: M634_20105.
- Pyruvate => Acetyl-CoA. Pyruvate + CoA + NAD+ <=> Acetyl-CoA + CO2 + NADH + H+ (R00209, EC 1.2.1.104). Catalysed by pyruvate dehydrogenase E1 component: aceE (M634_14970); dihydrolipoyl dehydrogenase: M634_14960; pyruvate dehydrogenase E2 component (dihydrolipoyllysine-residue acetyltransferase): M634_14965.
- 3-Methyl-2-oxobutanoic acid => 2-Methylpropanoyl-CoA. 3-Methyl-2-oxobutanoic acid + CoA + NAD+ <=> 2-Methylpropanoyl-CoA + CO2 + NADH + H+ (R01210, EC 1.2.1.25). Catalysed by 2-oxoisovalerate dehydrogenase E1 component subunit alpha: M634_23310; 2-oxoisovalerate dehydrogenase E1 component subunit beta: M634_23315; dihydrolipoyl dehydrogenase: M634_14960; 2-oxoisovalerate dehydrogenase E2 component (dihydrolipoyl transacylase): M634_23320.
- 2-Oxobutanoate <=> (S)-2-Aminobutanoate. (S)-2-Aminobutanoate + 2-Oxoglutarate <=> 2-Oxobutanoate + L-Glutamate (R10991, EC 2.6.1.42). Catalysed by branched-chain amino acid aminotransferase: M634_01975.
- (S)-3-Methyl-2-oxopentanoic acid => (S)-2-Methylbutanoyl-CoA. (S)-3-Methyl-2-oxopentanoic acid + CoA + NAD+ <=> (S)-2-Methylbutanoyl-CoA + CO2 + NADH + H+ (R03171, EC 1.2.1.25). Catalysed by 2-oxoisovalerate dehydrogenase E1 component subunit alpha: M634_23310; 2-oxoisovalerate dehydrogenase E1 component subunit beta: M634_23315; dihydrolipoyl dehydrogenase: M634_14960; 2-oxoisovalerate dehydrogenase E2 component (dihydrolipoyl transacylase): M634_23320.
- Oxaloacetate <=> L-Aspartate. L-Aspartate + 2-Oxoglutarate <=> Oxaloacetate + L-Glutamate (R00355, EC 2.6.1.1). Catalysed by aspartate aminotransferase: M634_22630.
- alpha-Isopropylmalate => (2R,3S)-3-Isopropylmalate. (2R,3S)-3-Isopropylmalate <=> alpha-Isopropylmalate (R10170, EC 4.2.1.33). Catalysed by 3-isopropylmalate/(R)-2-methylmalate dehydratase large subunit: M634_03695; 3-isopropylmalate/(R)-2-methylmalate dehydratase small subunit: leuD.
- (2R,3S)-3-Isopropylmalate => 4-Methyl-2-oxopentanoate. (2R,3S)-3-Isopropylmalate + NAD+ <=> 4-Methyl-2-oxopentanoate + CO2 + NADH + H+ (R10052, EC 1.1.1.85). Catalysed by 3-isopropylmalate dehydrogenase: M634_03700.
- 4-Methyl-2-oxopentanoate <=> L-Leucine. L-Leucine + 2-Oxoglutarate <=> 4-Methyl-2-oxopentanoate + L-Glutamate (R01090, EC 2.6.1.42). Catalysed by branched-chain amino acid aminotransferase: M634_01975.
- 4-Methyl-2-oxopentanoate => 3-Methylbutanoyl-CoA. 4-Methyl-2-oxopentanoate + CoA + NAD+ <=> 3-Methylbutanoyl-CoA + CO2 + NADH + H+ (R01651, EC 1.2.1.25). Catalysed by 2-oxoisovalerate dehydrogenase E1 component subunit alpha: M634_23310; 2-oxoisovalerate dehydrogenase E1 component subunit beta: M634_23315; dihydrolipoyl dehydrogenase: M634_14960; 2-oxoisovalerate dehydrogenase E2 component (dihydrolipoyl transacylase): M634_23320.
- L-Alanine <=> Pyruvate. L-Alanine + Glyoxylate <=> Pyruvate + Glycine (R00369, EC 2.6.1.44, 2.6.1.-). Catalysed by alanine-glyoxylate transaminase / serine-glyoxylate transaminase / serine-pyruvate transaminase: M634_16105; 2-aminoadipate transaminase: M634_20105.
- 2-(2'-Methylthio)ethylmalic acid <=> 3-(2'-Methylthio)ethylmalic acid (R08620, EC 4.2.1.170). Catalysed by 3-isopropylmalate/(R)-2-methylmalate dehydratase large subunit: M634_03695.
- Links 2-Oxo-5-methylthiopentanoic acid and Homomethionine. 2-Oxo-5-methylthiopentanoic acid + L-Amino acid <=> Homomethionine + 2-Oxo acid (R08622, EC 2.6.1.-). Catalysed by branched-chain amino acid aminotransferase: M634_01975.
- 2-(3'-Methylthio)propylmalic acid <=> 3-(3'-Methylthio)propylmalic acid (R08624, EC 4.2.1.170). Catalysed by 3-isopropylmalate/(R)-2-methylmalate dehydratase large subunit: M634_03695.
- Links 2-Oxo-6-methylthiohexanoic acid and Dihomomethionine. 2-Oxo-6-methylthiohexanoic acid + L-Amino acid <=> Dihomomethionine + 2-Oxo acid (R08626, EC 2.6.1.-). Catalysed by branched-chain amino acid aminotransferase: M634_01975.
- 2-(4'-Methylthio)butylmalic acid <=> 3-(4'-Methylthio)butylmalic acid (R08628, EC 4.2.1.170). Catalysed by 3-isopropylmalate/(R)-2-methylmalate dehydratase large subunit: M634_03695.
- 2-(5'-Methylthio)pentylmalic acid <=> 3-(5'-Methylthio)pentylmalic acid (R08634, EC 4.2.1.170). Catalysed by 3-isopropylmalate/(R)-2-methylmalate dehydratase large subunit: M634_03695.
- 2-(6'-Methylthio)hexylmalic acid <=> 3-(6'-Methylthio)hexylmalic acid (R08641, EC 4.2.1.170). Catalysed by 3-isopropylmalate/(R)-2-methylmalate dehydratase large subunit: M634_03695.
- 2-(7'-Methylthio)heptylmalic acid <=> 3-(7'-Methylthio)heptylmalic acid (R08645, EC 4.2.1.170). Catalysed by 3-isopropylmalate/(R)-2-methylmalate dehydratase large subunit: M634_03695.

This pathway is 2-Oxocarboxylic acid metabolism - Vibrio parahaemolyticus O1:Kuk FDA_R31.
KEGG pathway vpf01210
Class: Pathway map

2-Oxocarboxylic acids, also called 2-oxo acids and alpha-keto acids, are the most elementary set of metabolites that includes pyruvate (2-oxopropanoate), 2-oxobutanoate, oxaloacetate (2-oxosuccinate) and 2-oxoglutarate. This diagram illustrates the architecture of chain extension and modification reaction modules for 2-oxocarboxylic acids. The chain extension module RM001 is a tricarboxylic pathway where acetyl-CoA derived carbon is used to extend the chain length by one. The chain modification modules RM002 (including RM032) and RM033, together with a reductive amination step (RC00006 or RC00036), generate basic and branched-chain amino acids, respectively. The modification module RM030 is used in the biosynthesis of glucosinolates, a class of plant secondary metabolites, for conversion to oxime followed by addition of thio-glucose moiety. Furthermore, the chain extension from 2-oxoadipate to 2-oxosuberate is followed by coenzyme B biosynthesis in methonogenic archaea.

## Modules complete in this genome
- Valine/isoleucine biosynthesis, pyruvate => valine / 2-oxobutanoate => isoleucine (M00019)
- Ornithine biosynthesis, glutamate => ornithine (M00028)
- Ectoine biosynthesis, aspartate => ectoine (M00033)
- Citrate cycle, first carbon oxidation, oxaloacetate => 2-oxoglutarate (M00010)
- Citrate cycle, second carbon oxidation, 2-oxoglutarate => oxaloacetate (M00011)
- Leucine biosynthesis, 2-oxoisovalerate => 2-oxoisocaproate (M00432)
- Pyruvate oxidation, pyruvate => acetyl-CoA (M00307)

## Related pathways
- Citrate cycle (TCA cycle); Arginine biosynthesis; Alanine, aspartate and glutamate metabolism; Glycine, serine and threonine metabolism; Cysteine and methionine metabolism; Valine, leucine and isoleucine biosynthesis; Lysine biosynthesis; Lysine degradation; Pyruvate metabolism; Propanoate metabolism; Methane metabolism
